One subsystem of filtered-Reactions.tbl (DriesClose/Validation-PaRMMoSaHN), a genome-scale metabolic model of an organism or community that the file does not name: 17 reactions and 5 genes.

- NAD + Ethanol <=> H+ + NADH + Acetaldehyde in the cytosol. Ethanol:NAD+ oxidoreductase (EC 1.1.1.1), encoded by MAHDIM_12250.
- NAD + Glycerol <=> H+ + NADH + D-Glyceraldehyde in the cytosol. Glycerol:NAD+ oxidoreductase (EC 1.1.1.1), encoded by MAHDIM_01965 or MAHDIM_02315 or MAHDIM_07010 or MAHDIM_10890 or MAHDIM_12250.
- NAD + Retinol <=> H+ + NADH + Retinal in the cytosol. Retinol:NAD+ oxidoreductase (EC 1.1.1.1), encoded by MAHDIM_12250.
- H+ + NADH + Propanal <=> NAD + Optal in the cytosol. Propane-1,3-diol:NAD+ 1-oxidoreductase (EC 1.1.1.1), encoded by MAHDIM_12250.
- NAD + 2-phenylethanol <=> H+ + NADH + alpha-Tolualdehyde in the cytosol. Phenylethylalcohol:NAD+ oxidoreductase (EC 1.1.1.1), encoded by MAHDIM_12250.
- NAD + Tyrosol <=> H+ + NADH + 4-Hydroxyphenylacetaldehyde in the cytosol. 4-Hydroxyphenylethanol:NAD+ oxidoreductase (EC 1.1.1.1), encoded by MAHDIM_12250.
- NAD + 5beta-Cholestane-3alpha,7alpha,26-triol <=> H+ + NADH + 3alpha,7alpha-Dihydroxy-5beta-cholestan-26-al in the cytosol. rxn03282 (EC 1.1.1.1), encoded by MAHDIM_12250.
- NAD + 3,4-Dihydroxyphenylethyleneglycol <=> H+ + NADH + 3,4-Dihydroxymandelaldehyde in the cytosol. 3,4-Dihydroxyphenylethyleneglycol:NAD+ oxidoreductase (EC 1.1.1.1), encoded by MAHDIM_12250.
- NAD + Isoamyl alcohol <=> H+ + NADH + 3-Methylbutanal in the cytosol. 3-Methylbutanol:NAD(P) oxidoreductase (EC 1.1.1.1), encoded by MAHDIM_12250.
- NAD + 1-Naphthalenemethanol <=> H+ + NADH + 1-Naphthaldehyde in the cytosol. 1-hydroxymethylnaphthalene:NAD+ oxidoreductase (EC 1.1.1.1), encoded by MAHDIM_12250.
- NAD + (2-Naphthyl)methanol <=> H+ + NADH + 2-Naphthaldehyde in the cytosol. (2-naphthyl)methanol:NAD+ oxidoreductase (EC 1.1.1.1), encoded by MAHDIM_12250.
- H+ + NADH + Chloral hydrate => H2O + NAD + Trichloroethanol in the cytosol. Trichloroethanol:NAD+ oxidoreductase (EC 1.1.1.1), encoded by MAHDIM_12250.
- H+ + NADH + Aldophosphamide <=> NAD + Alcophosphamide in the cytosol. alcophosphamide:NAD+ oxidoreductase (EC 1.1.1.1), encoded by MAHDIM_12250.
- NAD + 2-Phenyl-1,3-propanediol monocarbamate <=> H+ + NADH + 3-Carbamoyl-2-phenylpropionaldehyde in the cytosol. 2-phenyl-1,3-propanediol monocarbamate:NAD+ oxidoreductase (EC 1.1.1.1), encoded by MAHDIM_12250.
- NAD + 4-Hydroxy-5-phenyltetrahydro-1,3-oxazin-2-one <=> H+ + NADH + 5-Phenyl-1,3-oxazinane-2,4-dione in the cytosol. 4-hydroxy-5-phenyltetrahydro-1,3-oxazin-2-one:NAD+ oxidoreductase (EC 1.1.1.1), encoded by MAHDIM_12250.
- NAD + trans-3-Chloro-2-propene-1-ol <=> H+ + NADH + 3-Chloroallyl aldehyde in the cytosol. trans-3-Chloro-2-propene-1-ol:NAD+ oxidoreductase (EC 1.1.1.1), encoded by MAHDIM_12250.
- NAD + cis-3-Chloro-2-propene-1-ol <=> H+ + NADH + cis-3-Chloroallyl aldehyde in the cytosol. cis-3-Chloro-2-propene-1-ol:NAD+ oxidoreductase (EC 1.1.1.1), encoded by MAHDIM_12250.

Genes: MAHDIM_12250, MAHDIM_01965, MAHDIM_02315, MAHDIM_07010, MAHDIM_10890

Subsystem: pyruvate fermentation to ethanol III